MetaCyc:Calvin-Benson-Bassham cycle in Arabidopsis thaliana
Subsystem of Model Exported from COBRA Toolbox (emilpaulitz/PCM), a genome-scale metabolic model of Arabidopsis thaliana. It holds 11 reactions and 49 genes.

- H2O, water + Fructose 1,6-bisphosphate -> Orthophosphate + 2 H+, proton + D-Fructose 6-phosphate in the chloroplast. D-Fructose-1,6-bisphosphate 1-phosphohydrolase (EC 3.1.3.11), encoded by LOC110865321 or LOC110937926 or LOC110943969 or lcl_NC_035436.2_prot_XP_022036086.1_4514 or lcl_NC_035438.2_prot_XP_021970256.1_1823.
- NADPH + H+, proton + 3-Phospho-D-glyceroyl phosphate -> NADP+ + Orthophosphate + Glyceraldehyde 3-phosphate in the chloroplast. D-glyceraldehyde-3-phosphate:NADP+ oxidoreductase (phosphorylating) (EC 1.2.1.13, 1.2.1.59), encoded by (lcl_NC_035449.2_prot_XP_022020677.1_3108 and (lcl_NC_035437.2_prot_XP_022038126.1_1834 or lcl_NC_035447.2_prot_XP_022013135.1_4079)) or ((lcl_NC_035437.2_prot_XP_022038126.1_1834 or lcl_NC_035447.2_prot_XP_022013135.1_4079) and lcl_NC_035449.2_prot_XP_022020677.1_3108).
- Glyceraldehyde 3-phosphate <-> Dihydroxyacetone phosphate in the chloroplast. D-glyceraldehyde-3-phosphate aldose-ketose-isomerase (EC 5.3.1.1), encoded by LOC110897469 or LOC110923331 or lcl_NC_035449.2_prot_XP_022023148.1_2431.
- Fructose 1,6-bisphosphate <-> 4 H+, proton + Dihydroxyacetone phosphate + Glyceraldehyde 3-phosphate in the chloroplast. D-fructose-1,6-bisphosphate D-glyceraldehyde-3-phosphate-lyase (glycerone-phosphate-forming) (EC 4.1.2.13), encoded by LOC110899468 or LOC110909022 or LOC110915139 or LOC110915413 or LOC110925553 or lcl_NC_035439.2_prot_XP_022002053.1_1527 or lcl_NC_035439.2_prot_XP_035831602.1_1528 or lcl_NC_035446.2_prot_XP_022009721.1_1928 or lcl_NC_035448.2_prot_XP_022015474.1_4802 or lcl_NC_035448.2_prot_XP_022015802.1_4944 or lcl_NC_035449.2_prot_XP_022025174.1_4341.
- D-Fructose 6-phosphate + Glyceraldehyde 3-phosphate <-> 2 H+, proton + Xylulose 5-phosphate + Erythrose 4-phosphate in the chloroplast. D-Fructose 6-phosphate:D-glyceraldehyde-3-phosphate glycolaldehyde transferase (EC 2.2.1.1), encoded by LOC110872818 or LOC110915638 or lcl_NC_035438.2_prot_XP_022016059.1_711 or lcl_NC_035440.2_prot_XP_021977389.2_1784.
- Ribulose 5-phosphate <-> Xylulose 5-phosphate in the chloroplast. D-Ribulose-5-phosphate 3-epimerase (EC 5.1.3.1), encoded by LOC110873843 or LOC110917722 or lcl_NC_035434.2_prot_XP_022017877.1_1405 or lcl_NC_035434.2_prot_XP_022017881.1_1406 or lcl_NC_035440.2_prot_XP_021978547.1_3632.
- Sedoheptulose 1,7-bisphosphate <-> Dihydroxyacetone phosphate + Erythrose 4-phosphate in the chloroplast. sedoheptulose 1,7-bisphosphate D-glyceraldehyde-3-phosphate-lyase (EC 4.1.2.13), encoded by LOC110899468 or LOC110909022 or LOC110915139 or LOC110915413 or LOC110925553 or lcl_NC_035439.2_prot_XP_022002053.1_1527 or lcl_NC_035439.2_prot_XP_035831602.1_1528 or lcl_NC_035446.2_prot_XP_022009721.1_1928 or lcl_NC_035448.2_prot_XP_022015474.1_4802 or lcl_NC_035448.2_prot_XP_022015802.1_4944 or lcl_NC_035449.2_prot_XP_022025174.1_4341.
- H2O, water + Sedoheptulose 1,7-bisphosphate -> Orthophosphate + Sedoheptulose 7-phosphate in the chloroplast. Sedoheptulose 1,7-bisphosphate 1-phosphohydrolase (EC 3.1.3.11, 3.1.3.37), encoded by lcl_NC_035439.2_prot_XP_035831271.1_3175.
- Adenosine 5-triphosphate + Ribulose 5-phosphate -> Adenosine 5-diphosphate + H+, proton + Ribulose 1,5-bisphosphate in the chloroplast. Ru5P kinase (EC 2.7.1.19), encoded by LOC110898706 or LOC110923143 or LOC110930115 or lcl_NC_035435.2_prot_XP_022029032.1_3578 or lcl_NC_035440.2_prot_XP_022023013.1_2416 or lcl_NC_035445.2_prot_XP_022001221.1_3131.
- Adenosine 5-triphosphate + 3-Phosphoglycerate <-> Adenosine 5-diphosphate + 3-Phospho-D-glyceroyl phosphate in the chloroplast. ATP:3-phospho-D-glycerate 1-phosphotransferase (EC 2.7.2.3), encoded by LOC110899036 or lcl_NC_035437.2_prot_XP_022039613.1_3803 or lcl_NC_035443.2_prot_XP_021993422.1_1497 or lcl_NC_035445.2_prot_XP_022001591.1_2734.
- H2O, water + CO2, carbon dioxide + Ribulose 1,5-bisphosphate -> 2 H+, proton + 2 3-Phosphoglycerate + rubisco carboxylation/oxygenation constraint in the chloroplast. RuBisCO (EC 4.1.1.39), encoded by ((lcl_NC_035434.2_prot_XP_035835866.1_1343 or lcl_NC_035443.2_prot_XP_035835821.1_2376 or rbcL_GeneID:4055709_ribulose) and RBCS1A) or ((lcl_NC_035434.2_prot_XP_035835866.1_1343 or lcl_NC_035443.2_prot_XP_035835821.1_2376 or rbcL_GeneID:4055709_ribulose) and RBCS3B) or ((lcl_NC_035434.2_prot_XP_035835866.1_1343 or lcl_NC_035443.2_prot_XP_035835821.1_2376 or rbcL_GeneID:4055709_ribulose) and RBCS2B) or ((lcl_NC_035434.2_prot_XP_035835866.1_1343 or lcl_NC_035443.2_prot_XP_035835821.1_2376 or rbcL_GeneID:4055709_ribulose) and RBCS1B).